Lipopolysaccharide biosynthesis in Oxalobacter formigenes 1 (metagenomic species pangenome msp_1019)
Subsystem of Gut microbiome atlas model msp_1019, a genome-scale metabolic model of Oxalobacter formigenes 1 (metagenomic species pangenome msp_1019). It holds 16 reactions.
The model file names no subsystems; reactions are grouped by the subsystem or pathway that their identifiers have in BiGG, VMH, KEGG or MetaCyc, so a group may be only a fragment of its pathway.

1. 2-Dehydro-3-deoxy-D-octonate-8-phosphate, EC 2.5.1.55, 4.1.2.16
   H2O + Phosphoenolpyruvate + D-Arabinose5-phosphate → Phosphate + H+ + 3-Deoxy-D-manno-octulosonate8-phosphate  (cytosol)

2. 3-Deoxy-D-manno-octulosonate-8-phosphate 8-phosphohydrolase, EC 3.1.3.45
   H2O + 3-Deoxy-D-manno-octulosonate8-phosphate → Phosphate + H+ + KDO  (cytosol)

3. CTP:3-deoxy-D-manno-octulosonate cytidylyltransferase, EC 2.7.7.38
   CTP + KDO → PPi + CMP-KDO  (cytosol)

4. 3-deoxy-D-manno-octulosonic acid transferase, EC 2.-.-.-
   CMP-KDO + Lipid IV(A) ⇌ CMP + KDO-lipid IV(A)  (cytosol)

5. 3-deoxy-D-manno-octulosonic acid transferase, EC 2.-.-.-
   CMP-KDO + KDO-lipid IV(A) ⇌ CMP + kdo2-lipid iva  (cytosol)

6. Endotoxin Synthesis (lauroyl transferase), EC 2.3.1.-
   kdo2-lipid iva + Dodecanoyl-ACP → Lauroyl-KDO2-lipid IV(A) + ACP  (cytosol)

7. D-glycero-D-manno-hepose 1-phosphate adenyltransferase, EC 2.7.-.-, 2.7.7.-
   ATP + D-Glycero-D-manno-heptose1-phosphate ⇌ PPi + ADP-D-glycero-D-manno-heptose  (cytosol)

8. ADP-D-glycero-D-manno-heptose 6-epimerase, EC 5.1.3.20
   ADP-D-glycero-D-manno-heptose ⇌ ADP-L-glycero-D-manno-heptose  (cytosol)

9. sedoheptulose 7-phosphate isomerase, EC 5.-.-.-
   Sedoheptulose7-phosphate ⇌ D-Glycero-D-manno-heptose7-phosphate  (cytosol)

10. D-glycero-D-manno-heptose 7-phosphate kinase, EC 2.7.-.-, 2.7.1.-
   ATP + D-Glycero-D-manno-heptose7-phosphate → ADP + D-Glycero-D-manno-heptose1-7-bisphosphate  (cytosol)

11. (R)-3-Hydroxytetradecanoly-[acyl-carrier-protein]:UDP-N-acetyl-, EC 2.3.1.129
   UDP-N-acetylglucosamine + HMA → UDP-3-O-(beta-hydroxymyristoyl)-N-acetylglucosamine + ACP  (cytosol)

12. UDP-3-O-acetylglucosamine deacetylase, EC 3.5.1.-
   H2O + UDP-3-O-(beta-hydroxymyristoyl)-N-acetylglucosamine → Acetate + UDP-3-O-(beta-hydroxymyristoyl)-D-glucosamine  (cytosol)

13. UDP-3-O-(3-hydroxymyristoyl)glucosamine acyltransferase, EC 2.3.1.-
   UDP-3-O-(beta-hydroxymyristoyl)-D-glucosamine + HMA → H+ + UDP-2,3-bis(3-hydroxytetradecanoyl)glucosamine + ACP  (cytosol)

14. UDP-2,3-bis(3-hydroxytetradecanoyl)glucosamine diphosphatase, EC 3.6.1.-
   H2O + UDP-2,3-bis(3-hydroxytetradecanoyl)glucosamine → UMP + Lipid X  (cytosol)

15. UDP-2,3-bis(3-hydroxytetradecanoyl)-beta-D-glucosamine:2,3-bis-(3-, EC 2.4.1.182
   UDP-2,3-bis(3-hydroxytetradecanoyl)glucosamine + Lipid X ⇌ UDP + Lipid A disaccharide  (cytosol)

16. ATP:2,3,2',3'-tetrakis(3-hydroxytetradecanoyl)-D-glucosaminyl-beta-, EC 2.7.1.130
   ATP + Lipid A disaccharide → ADP + Lipid IV(A)  (cytosol)